Biosynthesis of nucleotide sugars - Exiguobacterium profundum
KEGG pathway epf01250
Organism: Exiguobacterium profundum (Prokaryotes > Bacteria > Bacilli > Exiguobacterium)
The steps and any description are KEGG's general ones. This genome's genes are matched to them by orthology.
Class: Pathway map

UDP-MurNAc biosynthesis, Fru-6P => UDP-MurNAc (module M00995, complete in this genome):
(1) D-Fructose 6-phosphate => D-Glucosamine 6-phosphate. L-Glutamine + D-Fructose 6-phosphate <=> L-Glutamate + D-Glucosamine 6-phosphate (R00768, EC 2.6.1.16). Catalysed by glutamine---fructose-6-phosphate transaminase (isomerizing): glmS (OE059_00915), glmS (OE059_12830).
(2) D-Glucosamine 6-phosphate => alpha-D-Glucosamine 1-phosphate. alpha-D-Glucosamine 1-phosphate <=> D-Glucosamine 6-phosphate (R02060, EC 5.4.2.10). Catalysed by phosphoglucosamine mutase: glmM (OE059_00910).
(3) alpha-D-Glucosamine 1-phosphate => N-Acetyl-alpha-D-glucosamine 1-phosphate. Acetyl-CoA + alpha-D-Glucosamine 1-phosphate <=> CoA + N-Acetyl-alpha-D-glucosamine 1-phosphate (R05332, EC 2.3.1.157). Catalysed by bifunctional UDP-N-acetylglucosamine pyrophosphorylase / glucosamine-1-phosphate N-acetyltransferase: glmU (OE059_00335).
(4) N-Acetyl-alpha-D-glucosamine 1-phosphate => UDP-N-acetyl-alpha-D-glucosamine. UTP + N-Acetyl-alpha-D-glucosamine 1-phosphate <=> Diphosphate + UDP-N-acetyl-alpha-D-glucosamine (R00416, EC 2.7.7.23). Catalysed by bifunctional UDP-N-acetylglucosamine pyrophosphorylase / glucosamine-1-phosphate N-acetyltransferase: glmU.
(5) UDP-N-acetyl-alpha-D-glucosamine => UDP-N-acetyl-3-(1-carboxyvinyl)-D-glucosamine. Phosphoenolpyruvate + UDP-N-acetyl-alpha-D-glucosamine <=> UDP-N-acetyl-3-(1-carboxyvinyl)-D-glucosamine + Orthophosphate (R00660, EC 2.5.1.7). Catalysed by UDP-N-acetylglucosamine 1-carboxyvinyltransferase: murA (OE059_02115), murA (OE059_02295).
(6) UDP-N-acetyl-3-(1-carboxyvinyl)-D-glucosamine => UDP-N-acetylmuramate. UDP-N-acetylmuramate + NAD+ <=> UDP-N-acetyl-3-(1-carboxyvinyl)-D-glucosamine + NADH + H+ (R03191, EC 1.3.1.98). Catalysed by UDP-N-acetylmuramate dehydrogenase: murB (OE059_13695). Alternatively: UDP-N-acetylmuramate + NADP+ <=> UDP-N-acetyl-3-(1-carboxyvinyl)-D-glucosamine + NADPH + H+ (R03192, EC 1.3.1.98). Catalysed by UDP-N-acetylmuramate dehydrogenase: murB.

UDP-L-FucNAc biosynthesis, UDP-GlcNAc => UDP-L-FucNAc (module M00923, complete in this genome):
(1) UDP-N-acetyl-alpha-D-glucosamine => UDP-2-acetamido-2,6-dideoxy-beta-L-arabino-hexos-4-ulose. UDP-N-acetyl-alpha-D-glucosamine <=> UDP-2-acetamido-2,6-dideoxy-beta-L-arabino-hexos-4-ulose + H2O (R09697, EC 4.2.1.115). Catalysed by UDP-N-acetylglucosamine 4,6-dehydratase: OE059_02785.
(2) UDP-2-acetamido-2,6-dideoxy-beta-L-arabino-hexos-4-ulose <=> UDP-2-acetamido-2,6-dideoxy-beta-L-lyxo-4-hexulose (R12553, EC 1.1.1.367). Catalysed by UDP-2-acetamido-2,6-beta-L-arabino-hexul-4-ose reductase: OE059_02800.
(3) UDP-2-acetamido-2,6-dideoxy-beta-L-lyxo-4-hexulose => UDP-2-acetamido-2,6-dideoxy-beta-L-talose. UDP-2-acetamido-2,6-dideoxy-beta-L-lyxo-4-hexulose + NADPH + H+ <=> UDP-2-acetamido-2,6-dideoxy-beta-L-talose + NADP+ (R12552, EC 1.1.1.367). Catalysed by UDP-2-acetamido-2,6-beta-L-arabino-hexul-4-ose reductase: OE059_02800.
(4) UDP-2-acetamido-2,6-dideoxy-beta-L-talose <=> UDP-N-acetyl-beta-L-fucosamine (R10676, EC 5.1.3.28). Catalysed by UDP-N-acetyl-L-fucosamine synthase: wecB (OE059_02775).

UDP-Glc biosynthesis, Glc => UDP-Glc (module M00549, complete in this genome):
(1) alpha-D-Glucose => alpha-D-Glucose 6-phosphate. ATP + alpha-D-Glucose <=> ADP + alpha-D-Glucose 6-phosphate (R01786, EC 2.7.1.2). Catalysed by glucokinase: OE059_06115.
(2) alpha-D-Glucose 6-phosphate => D-Glucose 1-phosphate. D-Glucose 1-phosphate <=> alpha-D-Glucose 6-phosphate (R00959, EC 5.4.2.2). Catalysed by phosphoglucomutase: OE059_11390.
(3) D-Glucose 1-phosphate => UDP-glucose. UTP + D-Glucose 1-phosphate <=> Diphosphate + UDP-glucose (R00289, EC 2.7.7.9). Catalysed by UTP--glucose-1-phosphate uridylyltransferase: galU (OE059_04390).

UDP-GlcA/GalA biosynthesis, UDP-Glc => UDP-GlcA => UDP-GalA (module M00999, complete in this genome):
(1) UDP-glucose => UDP-glucuronate. UDP-glucose + H2O + 2 NAD+ <=> UDP-glucuronate + 2 NADH + 2 H+ (R00286, EC 1.1.1.22). Catalysed by UDPglucose 6-dehydrogenase: OE059_02855.
(2) UDP-glucuronate <=> UDP-D-galacturonate (R01385, EC 5.1.3.6). Catalysed by UDP-glucuronate 4-epimerase: OE059_01950.

UDP-ManNAcA biosynthesis, UDP-GlcNAc => UDP-ManNAcA (module M01014, complete in this genome):
(1) UDP-N-acetyl-alpha-D-glucosamine <=> UDP-N-acetyl-D-mannosamine (R00420, EC 5.1.3.14). Catalysed by UDP-N-acetylglucosamine 2-epimerase (non-hydrolysing): wecB (OE059_03400).
(2) UDP-N-acetyl-D-mannosamine => UDP-N-acetyl-D-mannosaminouronate. UDP-N-acetyl-D-mannosamine + 2 NAD+ + H2O <=> UDP-N-acetyl-D-mannosaminouronate + 2 NADH + 2 H+ (R03317, EC 1.1.1.336). Catalysed by UDP-N-acetyl-D-mannosaminuronic acid dehydrogenase: OE059_03385.

dTDP-L-Rha biosynthesis, Glc-1P => dTDP-L-Rha (module M00793, partly present):
(1) D-Glucose 1-phosphate => dTDP-glucose. dTTP + D-Glucose 1-phosphate <=> Diphosphate + dTDP-glucose (R02328, EC 2.7.7.24). Catalysed by glucose-1-phosphate thymidylyltransferase: rfbA (OE059_02815).
(2) dTDP-glucose => dTDP-4-oxo-6-deoxy-D-glucose. dTDP-glucose <=> dTDP-4-oxo-6-deoxy-D-glucose + H2O (R06513, EC 4.2.1.46). Catalysed by dTDP-glucose 4,6-dehydratase: rfbB (OE059_02820).
(3) dTDP-4-oxo-6-deoxy-D-glucose => dTDP-4-dehydro-beta-L-rhamnose. Reaction R06514. No gene is listed for this step.
(4) dTDP-4-dehydro-beta-L-rhamnose => dTDP-L-rhamnose. dTDP-L-rhamnose + NADP+ <=> dTDP-4-dehydro-beta-L-rhamnose + NADPH + H+ (R02777, EC 1.1.1.133). Catalysed by dTDP-4-dehydrorhamnose reductase: OE059_12255.

UDP-GalNAcA biosynthesis, UDP-GlcNAc => UDP-GalNAcA (module M01036, partly present):
(1) UDP-N-acetyl-alpha-D-glucosamine => UDP-N-acetyl-2-amino-2-deoxy-D-glucuronate. UDP-N-acetyl-alpha-D-glucosamine + 2 NAD+ + H2O <=> UDP-N-acetyl-2-amino-2-deoxy-D-glucuronate + 2 NADH + 2 H+ (R00421, EC 1.1.1.136). Catalysed by UDP-N-acetyl-D-glucosamine/UDP-N-acetyl-D-galactosamine dehydrogenase: OE059_01965.
(2) UDP-N-acetyl-2-amino-2-deoxy-D-glucuronate <=> UDP-N-acetyl-D-galactosaminuronic acid. Reaction R08706. No gene is listed for this step.
(3) From the substrate of step 1: UDP-N-acetyl-alpha-D-glucosamine <=> UDP-N-acetyl-D-galactosamine. Reaction R00418. No gene is listed for this step.
(4) UDP-N-acetyl-D-galactosamine => UDP-N-acetyl-D-galactosaminuronic acid. UDP-N-acetyl-D-galactosamine + 2 NAD+ + H2O <=> UDP-N-acetyl-D-galactosaminuronic acid + 2 NADH + 2 H+ (R06894, EC 1.1.1.-). Catalysed by UDP-N-acetyl-D-glucosamine/UDP-N-acetyl-D-galactosamine dehydrogenase: OE059_01965.

Further reactions:
* UDP-N-acetyl-alpha-D-glucosamine => UDP-2-acetamido-4-dehydro-2,6-dideoxyglucose. UDP-N-acetyl-alpha-D-glucosamine <=> UDP-2-acetamido-4-dehydro-2,6-dideoxyglucose + H2O (R10266, EC 4.2.1.135). Catalysed by UDP-N-acetylglucosamine 4,6-dehydratase: OE059_01945.
* D-Fructose 6-phosphate <=> D-Mannose 6-phosphate. D-Mannose 6-phosphate <=> D-Fructose 6-phosphate (R00772, EC 5.3.1.8). Catalysed by mannose-6-phosphate isomerase: OE059_14275.
* D-Glucose 1-phosphate => ADP-glucose. ATP + D-Glucose 1-phosphate <=> Diphosphate + ADP-glucose (R00948, EC 2.7.7.27). Catalysed by glucose-1-phosphate adenylyltransferase: glgD (OE059_11410), OE059_11415.
* alpha-D-Glucose 6-phosphate <=> D-Fructose 6-phosphate (R13199, EC 5.3.1.9). Catalysed by glucose-6-phosphate isomerase: OE059_05140.
* D-Fructose => D-Fructose 6-phosphate. ATP + D-Fructose <=> ADP + D-Fructose 6-phosphate (R00760, EC 2.7.1.4). Catalysed by fructokinase: OE059_07860.

Modules complete in this genome:
* UDP-Glc biosynthesis, Glc => UDP-Glc (M00549)
* UDP-L-FucNAc biosynthesis, UDP-GlcNAc => UDP-L-FucNAc (M00923)
* UDP-GlcNAc biosynthesis, prokaryotes, Fru-6P => UDP-GlcNAc (M00909)
* UDP-MurNAc biosynthesis, Fru-6P => UDP-MurNAc (M00995)
* UDP-GlcA/GalA biosynthesis, UDP-Glc => UDP-GlcA => UDP-GalA (M00999)
* UDP-ManNAcA biosynthesis, UDP-GlcNAc => UDP-ManNAcA (M01014)
